Reactions with no subsystem in an organism or community that the file does not name (part 1 of 10)
Subsystem of mCADM1 (ssbio/Alveolar-Macrophage), a genome-scale metabolic model of an organism or community that the file does not name. It holds 3001 reactions.

reaction | equation | compartment | EC | gene rule | PMID
'MAR04363' | 'MAM00674c[c]' <-> 'MAM02040c[c]' + 'MAM02696c[c]' | cytosol | - | - | -
'MAR04370' | 'MAM00247c[c]' + 'MAM02040c[c]' -> 'MAM00913c[c]' + 'MAM02039c[c]' + 'MAM02751c[c]' | cytosol | - | - | -
'MAR04365' | 'MAM00674c[c]' <-> 'MAM00913c[c]' | cytosol | - | - | -
'MAR04368' | 'MAM00247c[c]' + 'MAM01285c[c]' <-> 'MAM00913c[c]' + 'MAM01371c[c]' | cytosol | - | - | -
'MAR03839' | 'MAM00913c[c]' + 'MAM02552c[c]' <-> 'MAM00914c[c]' + 'MAM02039c[c]' + 'MAM02553c[c]' | cytosol | - | - | -
'MAR03841' | 'MAM00914c[c]' + 'MAM01974c[c]' <-> 'MAM00916c[c]' + 'MAM01306c[c]' | cytosol | - | - | -
'MAR03843' | 'MAM00916c[c]' + 'MAM02040c[c]' -> 'MAM02751c[c]' + 'MAM02896c[c]' | cytosol | - | - | -
'MAR04373' | 'MAM00247c[c]' + 'MAM02039c[c]' + 'MAM02553c[c]' <-> 'MAM01939c[c]' + 'MAM02552c[c]' + 'MAM02751c[c]' | cytosol | - | - | -
'MAR04375' | 'MAM01690c[c]' + 'MAM01939c[c]' <-> 'MAM01841c[c]' | cytosol | - | - | -
'MAR04377' | 'MAM01841c[c]' + 'MAM02040c[c]' -> 'MAM01845c[c]' + 'MAM02751c[c]' | cytosol | - | - | -
'MAR04379' | 'MAM01371c[c]' + 'MAM01845c[c]' -> 'MAM01285c[c]' + 'MAM01841c[c]' + 'MAM02039c[c]' | cytosol | - | - | -
'MAR04358' | 'MAM01285c[c]' + 'MAM02039c[c]' + 'MAM02696c[c]' -> 'MAM01371c[c]' + 'MAM02819c[c]' | cytosol | - | - | -
'MAR04394' | 'MAM01371c[c]' + 'MAM01965c[c]' -> 'MAM01285c[c]' + 'MAM01968c[c]' + 'MAM02039c[c]' | cytosol | - | - | -
'MAR07747' | 'MAM01285c[c]' + 'MAM01965c[c]' -> 'MAM01334c[c]' + 'MAM01968c[c]' + 'MAM02039c[c]' | cytosol | - | - | -
'MAR04002' | 2 'MAM01285c[c]' <-> 'MAM01334c[c]' + 'MAM01371c[c]' | cytosol | - | - | -
'MAR04010' | 'MAM01334c[c]' + 'MAM02040c[c]' -> 'MAM01280c[c]' + 'MAM02751c[c]' | cytosol | - | - | -
'MAR04012' | 'MAM01280c[c]' + 'MAM01371c[c]' -> 'MAM01285c[c]' + 'MAM01334c[c]' + 'MAM02039c[c]' | cytosol | - | - | -
'MAR04402' | 'MAM01159c[c]' + 'MAM01371c[c]' <-> 'MAM01285c[c]' + 'MAM02039c[c]' + 'MAM02372c[c]' | cytosol | - | - | -
'MAR04350' | 'MAM01285c[c]' + 'MAM02039c[c]' + 'MAM02845c[c]' <-> 'MAM01371c[c]' + 'MAM02843c[c]' | cytosol | - | - | -
'MAR04130' | 'MAM01371c[c]' + 'MAM01910c[c]' -> 'MAM01285c[c]' + 'MAM01322c[c]' + 'MAM02039c[c]' | cytosol | - | - | -
'MAR04020' | 'MAM01285c[c]' + 'MAM01948c[c]' <-> 'MAM01371c[c]' + 'MAM02016c[c]' | cytosol | - | - | -
'MAR08761' | 'MAM01371c[c]' + 'MAM01745c[c]' -> 'MAM01285c[c]' + 'MAM01746c[c]' + 'MAM02039c[c]' | cytosol | - | - | -
'MAR05353' | 'MAM01285c[c]' + 'MAM01680c[c]' <-> 'MAM01371c[c]' + 'MAM01686c[c]' | cytosol | - | - | -
'MAR04297' | 'MAM01371c[c]' + 'MAM01845c[c]' -> 'MAM01285c[c]' + 'MAM01843c[c]' + 'MAM02039c[c]' | cytosol | - | - | -
'MAR04016' | 'MAM01285c[c]' + 'MAM02034c[c]' <-> 'MAM01371c[c]' + 'MAM01948c[c]' | cytosol | - | - | -
'MAR04319' | 'MAM01371c[c]' + 'MAM01840c[c]' -> 'MAM01285c[c]' + 'MAM01845c[c]' + 'MAM02039c[c]' | cytosol | - | - | -
'MAR04044' | 'MAM01285c[c]' + 'MAM01642c[c]' <-> 'MAM01371c[c]' + 'MAM01637c[c]' | cytosol | - | - | -
'MAR04490' | 'MAM01371c[c]' + 'MAM02453c[c]' -> 'MAM01285c[c]' + 'MAM02039c[c]' + 'MAM02455c[c]' | cytosol | - | - | -
'MAR04291' | 'MAM01285c[c]' + 'MAM02193c[c]' <-> 'MAM01371c[c]' + 'MAM02161c[c]' | cytosol | - | - | -
'MAR08726' | 'MAM01371c[c]' + 'MAM01743c[c]' -> 'MAM01285c[c]' + 'MAM02039c[c]' + 'MAM02846c[c]' | cytosol | - | - | -
'MAR04570' | 'MAM01285c[c]' + 'MAM01688c[c]' <-> 'MAM01371c[c]' + 'MAM01680c[c]' | cytosol | - | - | -
'MAR00153' | 'MAM01371c[c]' + 'MAM01597c[c]' + 'MAM02772c[c]' -> 'MAM01334c[c]' + 'MAM02759c[c]' + 'MAM02774c[c]' | cytosol | - | - | -
'MAR04080' | 'MAM01334c[c]' + 'MAM02040c[c]' -> 'MAM02167c[c]' + 'MAM02578c[c]' | cytosol | - | - | -
'MAR04038' | 'MAM01804c[c]' <-> 'MAM02040c[c]' + 'MAM02167c[c]' | cytosol | - | - | -
'MAR04122' | 'MAM02040c[c]' + 2 'MAM02552c[c]' + 'MAM03108c[c]' -> 3 'MAM02039c[c]' + 2 'MAM02553c[c]' + 'MAM03109c[c]' | cytosol | - | - | -
'MAR04388' | 'MAM02039c[c]' + 'MAM02553c[c]' + 'MAM02819c[c]' <-> 'MAM02403c[c]' + 'MAM02552c[c]' | cytosol | - | - | -
'MAR05998' | 'MAM02039e[e]' + 'MAM02403e[e]' <-> 'MAM02039c[c]' + 'MAM02403c[c]' | cytosol | - | - | -
'MAR08757' | 'MAM01796c[c]' + 'MAM02039c[c]' + 'MAM02555c[c]' + 'MAM02630c[c]' -> 'MAM01249c[c]' + 2 'MAM02040c[c]' + 'MAM02554c[c]' | cytosol | - | - | -
'MAR01568' | 'MAM01249c[c]' + 'MAM02040c[c]' + 'MAM02552c[c]' -> 'MAM01252c[c]' + 2 'MAM02039c[c]' + 'MAM02553c[c]' | cytosol | - | - | -
'MAR03944' | 'MAM01967c[c]' + 'MAM02039c[c]' + 'MAM03130c[c]' -> 'MAM02759c[c]' + 'MAM03108c[c]' | cytosol | - | - | -
'MAR04401' | 'MAM01950c[c]' + 'MAM02759c[c]' -> 'MAM02034c[c]' + 'MAM02039c[c]' + 'MAM02372c[c]' | cytosol | - | - | -
'MAR04101' | 'MAM02034c[c]' + 'MAM02633c[c]' -> 'MAM01596c[c]' + 'MAM01948c[c]' + 'MAM02696c[c]' | cytosol | - | - | -
'MAR04804' | 'MAM01130c[c]' + 'MAM02039c[c]' <-> 'MAM01305c[c]' + 'MAM01596c[c]' | cytosol | - | - | -
'MAR00710' | 'MAM02183c[c]' + 'MAM02554c[c]' <-> 'MAM01306c[c]' + 'MAM01596c[c]' + 'MAM02555c[c]' | cytosol | - | - | -
'MAR03829' | 'MAM01306c[c]' + 'MAM01370c[c]' <-> 'MAM01974c[c]' + 'MAM02633c[c]' | cytosol | - | - | -
'MAR03890' | 'MAM01371c[c]' + 'MAM01974c[c]' + 'MAM02578c[c]' -> 'MAM01285c[c]' + 'MAM01975c[c]' + 'MAM02751c[c]' | cytosol | - | - | -
'MAR04006' | 'MAM01285c[c]' + 'MAM03130c[c]' <-> 'MAM01371c[c]' + 'MAM03106c[c]' | cytosol | - | - | -
'MAR01436' | 'MAM01253c[c]' + 'MAM01371c[c]' + 'MAM01597c[c]' -> 'MAM01255c[c]' + 'MAM01334c[c]' + 'MAM02759c[c]' | cytosol | - | - | -
'MAR01434' | 'MAM01255c[c]' + 'MAM01597c[c]' <-> 2 'MAM01261c[c]' | cytosol | - | - | -
'MAR08603' | 'MAM01261c[c]' + 'MAM02812c[c]' -> 'MAM01597c[c]' + 'MAM02039c[c]' + 'MAM02547c[c]' | cytosol | - | - | -
'MAR08794' | 'MAM01371c[c]' + 'MAM01597c[c]' + 'MAM02720c[c]' -> 'MAM01334c[c]' + 'MAM02721c[c]' + 'MAM02759c[c]' | cytosol | - | - | -
'MAR04085' | 'MAM01334c[c]' + 'MAM02759c[c]' -> 'MAM01279c[c]' + 'MAM02806c[c]' | cytosol | - | - | -
'MAR04695' | 'MAM00639c[c]' + 'MAM01279c[c]' <-> 'MAM01666c[c]' + 'MAM02751c[c]' | cytosol | - | - | -
'MAR04694' | 'MAM01666c[c]' + 'MAM02040c[c]' -> 'MAM01671c[c]' + 'MAM02578c[c]' | cytosol | - | - | -
'MAR04709' | 'MAM00639c[c]' + 'MAM02159c[c]' <-> 'MAM01671c[c]' + 'MAM02751c[c]' | cytosol | - | - | -
'MAR06369' | 'MAM01671c[c]' -> 'MAM01671e[e]' | cytosol | - | - | -
'MAR05398' | 'MAM01992c[c]' + 3 'MAM02751c[c]' -> 3 'MAM01967c[c]' + 'MAM01991c[c]' | cytosol | - | - | -
'MAR04396' | 'MAM01967c[c]' <-> 'MAM01968c[c]' | cytosol | - | - | -
'MAR04381' | 'MAM01845c[c]' <-> 'MAM01968c[c]' | cytosol | - | - | -
'MAR08971' | 3 'MAM01968c[c]' + 3 'MAM02554c[c]' -> 3 'MAM01961c[c]' + 3 'MAM02039c[c]' + 3 'MAM02555c[c]' | cytosol | - | - | -
'MAR04625' | 'MAM01961c[c]' + 'MAM02040c[c]' -> 'MAM01169c[c]' + 'MAM02039c[c]' | cytosol | - | - | -
'MAR04474' | 'MAM01169c[c]' + 'MAM02554c[c]' -> 'MAM01596c[c]' + 'MAM02555c[c]' + 'MAM02846c[c]' | cytosol | - | - | -
'MAR04725' | 'MAM00163c[c]' + 'MAM02039c[c]' <-> 'MAM01596c[c]' + 'MAM02741c[c]' | cytosol | - | - | -
'MAR03955' | 'MAM01596c[c]' + 'MAM02040c[c]' <-> 'MAM02039c[c]' + 'MAM02046c[c]' | cytosol | - | - | -
'MAR08766' | 'MAM01910c[c]' + 'MAM02039c[c]' + 'MAM02555c[c]' <-> 'MAM01909c[c]' + 'MAM02554c[c]' | cytosol | - | - | -
'MAR03907' | 'MAM01796c[c]' + 'MAM02554c[c]' -> 'MAM01249c[c]' + 'MAM02039c[c]' + 'MAM02555c[c]' | cytosol | - | - | -
'MAR04398' | 'MAM00640c[c]' <-> 'MAM01249c[c]' + 'MAM01939c[c]' | cytosol | - | - | -
'MAR08356' | 'MAM01249c[c]' <-> 'MAM01249m[m]' | cytosol | - | - | -
'MAR08357' | 'MAM01249m[m]' + 'MAM02040m[m]' + 'MAM02552m[m]' -> 'MAM01252m[m]' + 2 'MAM02039m[m]' + 'MAM02553m[m]' | cytosol | - | - | -
'MAR04099' | 'MAM01252m[m]' + 'MAM01371m[m]' + 'MAM01597m[m]' -> 'MAM01261m[m]' + 'MAM01334m[m]' + 'MAM02759m[m]' | cytosol | - | - | -
'MAR03847' | 'MAM01597m[m]' + 'MAM02321m[m]' <-> 'MAM01261m[m]' + 'MAM01986m[m]' | cytosol | - | - | -
'MAR03885' | 'MAM01255m[m]' + 'MAM01597m[m]' <-> 2 'MAM01261m[m]' | cytosol | - | - | -
'MAR02593' | 'MAM01597m[m]' + 'MAM02634m[m]' <-> 'MAM01261m[m]' + 'MAM02348m[m]' | cytosol | - | - | -
'MAR01573' | 'MAM01255m[m]' + 'MAM01261m[m]' + 'MAM02040m[m]' -> 'MAM01597m[m]' + 'MAM02039m[m]' + 'MAM02131m[m]' | cytosol | - | - | -
'MAR03800' | 'MAM00671m[m]' + 'MAM01597m[m]' + 'MAM02552m[m]' -> 'MAM01596m[m]' + 'MAM02553m[m]' + 'MAM02774m[m]' | cytosol | - | - | -
'MAR03873' | 2 'MAM01371m[m]' + 'MAM01596m[m]' + 'MAM02040m[m]' + 'MAM02578m[m]' -> 2 'MAM01285m[m]' + 'MAM01420m[m]' + 2 'MAM02039m[m]' + 'MAM02751m[m]' | cytosol | - | - | -
'MAR04004' | 2 'MAM01285m[m]' <-> 'MAM01334m[m]' + 'MAM01371m[m]' | cytosol | - | - | -
'MAR03797' | 'MAM01334m[m]' + 'MAM02759m[m]' + 'MAM02774m[m]' -> 'MAM01371m[m]' + 'MAM01597m[m]' + 'MAM02772m[m]' | cytosol | - | - | -
'MAR04143' | 'MAM01371m[m]' + 'MAM02046m[m]' + 'MAM02819m[m]' -> 'MAM01285m[m]' + 'MAM02039m[m]' + 'MAM02633m[m]' + 'MAM02751m[m]' | cytosol | - | - | -
'MAR04135' | 'MAM01285m[m]' + 'MAM01948m[m]' <-> 'MAM01371m[m]' + 'MAM02016m[m]' | cytosol | - | - | -
'MAR04018' | 'MAM01285m[m]' + 'MAM02034m[m]' <-> 'MAM01371m[m]' + 'MAM01948m[m]' | cytosol | - | - | -
'MAR04030' | 'MAM01285m[m]' + 'MAM01623m[m]' <-> 'MAM01371m[m]' + 'MAM01424m[m]' | cytosol | - | - | -
'MAR04675' | 'MAM01371m[m]' + 'MAM01754m[m]' -> 'MAM01285m[m]' + 'MAM01756m[m]' | cytosol | - | - | -
'MAR04451' | 'MAM01285m[m]' + 'MAM02016m[m]' + 'MAM02039m[m]' -> 'MAM01371m[m]' + 'MAM02038m[m]' | cytosol | - | - | -
'MAR03966' | 'MAM01371m[m]' + 'MAM02040m[m]' -> 'MAM01334m[m]' + 'MAM02039m[m]' + 'MAM02759m[m]' | cytosol | - | - | -
'MAR04280' | 'MAM02039m[m]' + 'MAM02553m[m]' + 'MAM02819m[m]' <-> 'MAM02403m[m]' + 'MAM02552m[m]' | cytosol | - | - | -
'MAR05411' | 'MAM02039c[c]' + 'MAM02403c[c]' <-> 'MAM02039m[m]' + 'MAM02403m[m]' | cytosol | - | - | -
'MAR04106' | 'MAM02039m[m]' + 'MAM02444m[m]' -> 'MAM01261m[m]' + 'MAM01596m[m]' | cytosol | - | - | -
'MAR03381' | 'MAM01597m[m]' + 'MAM03351m[m]' <-> 'MAM01261m[m]' + 'MAM03352m[m]' | cytosol | - | - | -
'MAR03997' | 'MAM02630m[m]' + 'MAM03352m[m]' -> 'MAM02041m[m]' + 'MAM03021m[m]' | cytosol | - | - | -
'MAR04121' | 2 'MAM02026m[m]' + 'MAM02041m[m]' -> 'MAM02027m[m]' + 2 'MAM02040m[m]' | cytosol | - | - | -
'MAR03870' | 'MAM02027m[m]' + 'MAM02039m[m]' + 'MAM02555m[m]' -> 2 'MAM02026m[m]' + 'MAM02554m[m]' | cytosol | - | - | -
'MAR04091' | 'MAM02439m[m]' + 'MAM02554m[m]' -> 'MAM01596m[m]' + 'MAM02555m[m]' + 'MAM02819m[m]' | cytosol | - | - | -
'MAR03956' | 'MAM01596m[m]' + 'MAM02040m[m]' <-> 'MAM02039m[m]' + 'MAM02046m[m]' | cytosol | - | - | -
'MAR04461' | 'MAM00157m[m]' + 'MAM02552m[m]' <-> 'MAM01253m[m]' + 'MAM02039m[m]' + 'MAM02553m[m]' | cytosol | - | - | -
'MAR03787' | 'MAM01253m[m]' + 'MAM02944m[m]' -> 'MAM01255m[m]' + 'MAM02943m[m]' | cytosol | - | - | -
'MAR04147' | 'MAM01597m[m]' + 'MAM02034m[m]' + 'MAM02943m[m]' <-> 'MAM01948m[m]' + 'MAM02751m[m]' + 'MAM02944m[m]' | cytosol | - | - | -
'MAR08662' | 'MAM01597m[m]' + 'MAM02034m[m]' + 'MAM02191m[m]' <-> 'MAM01948m[m]' + 'MAM02192m[m]' + 'MAM02751m[m]' | cytosol | - | - | -
'MAR08668' | 'MAM01597m[m]' + 'MAM02034m[m]' + 'MAM02465m[m]' <-> 'MAM01948m[m]' + 'MAM02466m[m]' + 'MAM02751m[m]' | cytosol | - | - | -
'MAR08667' | 'MAM01285m[m]' + 'MAM02466m[m]' + 'MAM02751m[m]' <-> 'MAM01371m[m]' + 'MAM01597m[m]' + 'MAM02465m[m]' | cytosol | - | - | -
'MAR04083' | 'MAM01280m[m]' + 'MAM01371m[m]' -> 'MAM01285m[m]' + 'MAM01334m[m]' + 'MAM02039m[m]' | cytosol | - | - | -
'MAR04420' | 'MAM01285m[m]' + 'MAM01642m[m]' -> 'MAM01371m[m]' + 'MAM01637m[m]' | cytosol | - | - | -
'MAR04483' | 'MAM01371m[m]' + 'MAM02996m[m]' -> 'MAM01285m[m]' + 'MAM01752m[m]' + 'MAM02039m[m]' | cytosol | - | - | -
'MAR04572' | 'MAM01285m[m]' + 'MAM01688m[m]' -> 'MAM01371m[m]' + 'MAM01680m[m]' | cytosol | - | - | -
'MAR04601' | 'MAM01371m[m]' + 'MAM01669m[m]' -> 'MAM01285m[m]' + 'MAM01686m[m]' + 'MAM02039m[m]' | cytosol | - | - | -
'MAR07883' | 'MAM01285m[m]' + 'MAM03130m[m]' <-> 'MAM01371m[m]' + 'MAM03106m[m]' | cytosol | - | - | -
'MAR04640' | 'MAM01371m[m]' + 'MAM01755m[m]' -> 'MAM01285m[m]' + 'MAM01754m[m]' | cytosol | - | - | -
'MAR07886' | 'MAM01285m[m]' + 'MAM01753m[m]' <-> 'MAM01371m[m]' + 'MAM01747m[m]' | cytosol | - | - | -
'MAR06625' | 'MAM01371m[m]' + 'MAM01673m[m]' -> 'MAM01285m[m]' + 'MAM01755m[m]' + 'MAM02039m[m]' | cytosol | - | - | -
'MAR07890' | 'MAM01285m[m]' + 'MAM01645m[m]' <-> 'MAM01371m[m]' + 'MAM01643m[m]' | cytosol | - | - | -
'MAR07895' | 'MAM01285m[m]' + 'MAM02193m[m]' <-> 'MAM01371m[m]' + 'MAM02161m[m]' | cytosol | - | - | -
'MAR08445' | 'MAM01371m[m]' + 'MAM01630m[m]' -> 'MAM01285m[m]' + 'MAM01590m[m]' + 'MAM02039m[m]' | cytosol | - | - | -
'MAR08477' | 'MAM01285m[m]' + 'MAM01644m[m]' + 'MAM02039m[m]' <-> 'MAM01371m[m]' + 'MAM01668m[m]' | cytosol | - | - | -
'MAR08654' | 2 'MAM01371m[m]' + 'MAM02046m[m]' + 'MAM02578m[m]' -> 2 'MAM01285m[m]' + 'MAM01420m[m]' + 'MAM02039m[m]' + 'MAM02751m[m]' | cytosol | - | - | -
'MAR08427' | 'MAM01285m[m]' + 'MAM01620m[m]' + 'MAM02039m[m]' <-> 'MAM01371m[m]' + 'MAM01619m[m]' | cytosol | - | - | -
'MAR03895' | 'MAM01371m[m]' + 'MAM01974m[m]' -> 'MAM01285m[m]' + 'MAM01976m[m]' | cytosol | - | - | -
'MAR08663' | 'MAM01285m[m]' + 'MAM02192m[m]' + 'MAM02751m[m]' <-> 'MAM01371m[m]' + 'MAM01597m[m]' + 'MAM02191m[m]' | cytosol | - | - | -
'MAR03208' | 'MAM01371m[m]' + 'MAM02046m[m]' + 'MAM02774m[m]' -> 'MAM01285m[m]' + 'MAM02039m[m]' + 'MAM02480m[m]' + 'MAM02751m[m]' | cytosol | - | - | -
'MAR04152' | 'MAM01285m[m]' + 'MAM02751m[m]' + 'MAM02944m[m]' <-> 'MAM01371m[m]' + 'MAM01597m[m]' + 'MAM02943m[m]' | cytosol | - | - | -
'MAR03773' | 'MAM00826m[m]' + 'MAM01371m[m]' + 'MAM02046m[m]' -> 'MAM00827m[m]' + 'MAM01285m[m]' + 'MAM02039m[m]' + 'MAM02751m[m]' | cytosol | - | - | -
'MAR03775' | 'MAM00827m[m]' + 'MAM02040m[m]' <-> 'MAM02131m[m]' | cytosol | - | - | -
'MAR01577' | 'MAM02131m[m]' -> 'MAM01253m[m]' + 'MAM01261m[m]' | cytosol | - | - | -
'MAR06328' | 'MAM01285c[c]' + 'MAM01371m[m]' <-> 'MAM01285m[m]' + 'MAM01371c[c]' | cytosol | - | - | -
'MAR04052' | 'MAM01371c[c]' + 'MAM02845c[c]' -> 'MAM01334c[c]' + 'MAM02039c[c]' + 'MAM02806c[c]' | cytosol | - | - | -
'MAR04412' | 'MAM01334c[c]' + 'MAM01862c[c]' <-> 'MAM01282c[c]' | cytosol | - | - | -
'MAR07800' | 'MAM01285c[c]' + 'MAM01948c[c]' <-> 'MAM01334c[c]' + 'MAM02034c[c]' | cytosol | - | - | -
'MAR00188' | 'MAM01334c[c]' + 'MAM02345c[c]' + 'MAM02759c[c]' -> 'MAM01371c[c]' + 'MAM01597c[c]' + 'MAM02344c[c]' | cytosol | - | - | -
'MAR08074' | 'MAM01371c[c]' + 'MAM01672c[c]' -> 'MAM00640c[c]' + 'MAM01285c[c]' + 'MAM02039c[c]' | cytosol | - | - | -
'MAR04028' | 'MAM01285c[c]' + 'MAM01623c[c]' <-> 'MAM01371c[c]' + 'MAM01424c[c]' | cytosol | - | - | -
'MAR04000' | 'MAM01371c[c]' -> 'MAM01419c[c]' + 'MAM02759c[c]' | cytosol | - | - | -
'MAR04014' | 'MAM01419c[c]' + 'MAM02040c[c]' -> 'MAM01334c[c]' + 'MAM02039c[c]' | cytosol | - | - | -
'MAR00196' | 'MAM01334c[c]' + 'MAM02495c[c]' + 'MAM02759c[c]' -> 'MAM01371c[c]' + 'MAM01597c[c]' + 'MAM02494c[c]' | cytosol | - | - | -
'MAR04046' | 'MAM01371c[c]' + 'MAM01975c[c]' + 'MAM02040c[c]' + 'MAM03150c[c]' -> 'MAM01334c[c]' + 'MAM01974c[c]' + 'MAM02016c[c]' + 2 'MAM02039c[c]' + 'MAM02759c[c]' | cytosol | - | - | -
'MAR00213' | 'MAM01334c[c]' + 'MAM02689c[c]' + 'MAM02759c[c]' -> 'MAM01371c[c]' + 'MAM01597c[c]' + 'MAM02690c[c]' | cytosol | - | - | -
'MAR04600' | 'MAM01371c[c]' + 'MAM01669c[c]' -> 'MAM01285c[c]' + 'MAM01686c[c]' + 'MAM02039c[c]' | cytosol | - | - | -
'MAR04670' | 'MAM01285c[c]' + 'MAM01645c[c]' <-> 'MAM01371c[c]' + 'MAM01643c[c]' | cytosol | - | - | -
'MAR04799' | 'MAM01131c[c]' + 'MAM01371c[c]' + 'MAM01986c[c]' -> 'MAM01285c[c]' + 'MAM01940c[c]' + 'MAM02039c[c]' + 'MAM02751c[c]' | cytosol | - | - | -
'MAR04673' | 'MAM01285c[c]' + 'MAM01756c[c]' <-> 'MAM01371c[c]' + 'MAM01754c[c]' | cytosol | - | - | -
'MAR04802' | 'MAM01132c[c]' + 'MAM01371c[c]' -> 'MAM01285c[c]' + 'MAM01305c[c]' + 2 'MAM02039c[c]' + 'MAM02751c[c]' | cytosol | - | - | -
'MAR04635' | 'MAM01285c[c]' + 'MAM01753c[c]' <-> 'MAM01371c[c]' + 'MAM01747c[c]' | cytosol | - | - | -
'MAR04808' | 'MAM01371c[c]' + 'MAM01975c[c]' + 'MAM02040c[c]' + 'MAM02575c[c]' -> 'MAM01132c[c]' + 'MAM01285c[c]' + 'MAM01974c[c]' + 'MAM02039c[c]' + 'MAM02751c[c]' | cytosol | - | - | -
'MAR04008' | 'MAM01285c[c]' + 'MAM03106c[c]' <-> 'MAM01371c[c]' + 'MAM03114c[c]' | cytosol | - | - | -
'MAR04810' | 'MAM01130c[c]' + 'MAM01370c[c]' + 'MAM01371c[c]' -> 'MAM01285c[c]' + 'MAM02039c[c]' + 'MAM02751c[c]' + 'MAM02872c[c]' | cytosol | - | - | -
'MAR04512' | 'MAM01285c[c]' + 'MAM01643c[c]' <-> 'MAM01371c[c]' + 'MAM01644c[c]' | cytosol | - | - | -
'MAR04032' | 'MAM01371c[c]' + 'MAM02578c[c]' + 'MAM03130c[c]' -> 'MAM01285c[c]' + 'MAM01623c[c]' + 'MAM02039c[c]' + 'MAM02751c[c]' | cytosol | - | - | -
'MAR04637' | 'MAM01285c[c]' + 'MAM01747c[c]' <-> 'MAM01371c[c]' + 'MAM01752c[c]' | cytosol | - | - | -
'MAR04034' | 2 'MAM01371c[c]' + 'MAM01975c[c]' + 'MAM02040c[c]' + 'MAM02046c[c]' -> 2 'MAM01285c[c]' + 'MAM01420c[c]' + 'MAM01974c[c]' + 2 'MAM02039c[c]' + 'MAM02751c[c]' | cytosol | - | - | -
'MAR03968' | 'MAM01285c[c]' + 'MAM01754c[c]' <-> 'MAM01371c[c]' + 'MAM01755c[c]' | cytosol | - | - | -
'MAR04194' | 'MAM01371c[c]' + 'MAM01975c[c]' + 'MAM02040c[c]' + 'MAM03130c[c]' -> 'MAM01285c[c]' + 'MAM01623c[c]' + 'MAM01974c[c]' + 2 'MAM02039c[c]' + 'MAM02751c[c]' | cytosol | - | - | -
'MAR04024' | 'MAM01285c[c]' + 'MAM01424c[c]' <-> 'MAM01371c[c]' + 'MAM01590c[c]' | cytosol | - | - | -
'MAR05299' | 'MAM01371c[c]' + 'MAM03123c[c]' -> 'MAM01285c[c]' + 'MAM02039c[c]' + 'MAM03114c[c]' | cytosol | - | - | -
'MAR07878' | 'MAM01285c[c]' + 'MAM01714c[c]' <-> 'MAM01371c[c]' + 'MAM01693c[c]' | cytosol | - | - | -
'MAR04054' | 'MAM01371c[c]' + 'MAM02996c[c]' -> 'MAM01285c[c]' + 'MAM01752c[c]' + 'MAM02039c[c]' | cytosol | - | - | -
'MAR01448' | 'MAM00164c[c]' + 'MAM01285c[c]' <-> 'MAM00165c[c]' + 'MAM01371c[c]' | cytosol | - | - | -
'MAR04180' | 'MAM01371c[c]' + 'MAM01630c[c]' -> 'MAM01285c[c]' + 'MAM01590c[c]' + 'MAM02039c[c]' | cytosol | - | - | -
'MAR04908' | 'MAM01285c[c]' + 'MAM01371x[x]' <-> 'MAM01285x[x]' + 'MAM01371c[c]' | cytosol | - | - | -
'MAR04185' | 'MAM01371c[c]' + 'MAM02039c[c]' + 'MAM02946c[c]' -> 'MAM01283c[c]' + 'MAM02759c[c]' | cytosol | - | - | -
'MAR04186' | 'MAM01283c[c]' + 'MAM01371c[c]' -> 'MAM01285c[c]' + 'MAM02039c[c]' + 'MAM02682c[c]' | cytosol | - | - | -
'MAR07781' | 'MAM01285c[c]' -> 'MAM01285e[e]' | cytosol | - | - | -
'MAR03999' | 'MAM01285e[e]' + 'MAM02040e[e]' -> 'MAM01334e[e]' + 'MAM02039e[e]' + 'MAM02751e[e]' | cytosol | - | - | -
'MAR04081' | 'MAM01334e[e]' + 'MAM02040e[e]' -> 'MAM01280e[e]' + 'MAM02751e[e]' | cytosol | - | - | -
'MAR04482' | 'MAM01280e[e]' + 'MAM02040e[e]' -> 'MAM02170e[e]' + 'MAM02578e[e]' | cytosol | - | - | -
'MAR05042' | 'MAM02170c[c]' <-> 'MAM02170e[e]' | cytosol | - | - | -
'MAR06353' | 'MAM02170e[e]' + 'MAM02519e[e]' -> 'MAM02170c[c]' + 'MAM02519c[c]' | cytosol | - | - | -
'MAR04574' | 'MAM02170c[c]' + 'MAM02751c[c]' <-> 'MAM02159c[c]' + 'MAM02844c[c]' | cytosol | - | - | -
'MAR04848' | 'MAM02159c[c]' <-> 'MAM02159e[e]' | cytosol | - | - | -
'MAR08754' | 'MAM02159c[c]' -> 'MAM02159x[x]' | cytosol | - | - | -
'MAR08755' | 'MAM02040x[x]' + 'MAM02159x[x]' + 'MAM02630x[x]' -> 'MAM02041x[x]' + 'MAM03148x[x]' | cytosol | - | - | -
'MAR08360' | 'MAM01796x[x]' + 'MAM02041x[x]' -> 'MAM01249x[x]' + 2 'MAM02040x[x]' | cytosol | - | - | -
'MAR04648' | 'MAM02040x[x]' + 'MAM02552x[x]' + 'MAM03148x[x]' -> 'MAM02039x[x]' + 'MAM02553x[x]' + 'MAM03120x[x]' | cytosol | - | - | -
'MAR04107' | 'MAM02039x[x]' + 'MAM02444x[x]' -> 'MAM01261x[x]' + 'MAM01596x[x]' | cytosol | - | - | -
'MAR03030' | 'MAM01597x[x]' + 'MAM02634x[x]' <-> 'MAM01261x[x]' + 'MAM02348x[x]' | cytosol | - | - | -
'MAR03105' | 'MAM01255x[x]' + 'MAM01597x[x]' <-> 2 'MAM01261x[x]' | cytosol | - | - | -
'MAR03483' | 'MAM00853x[x]' + 'MAM01597x[x]' + 2 'MAM02039x[x]' <-> 'MAM01261x[x]' + 'MAM00119x[x]' | cytosol | - | - | -
'MAR00952' | 'MAM01597x[x]' + 'MAM02040x[x]' + 'MAM02552x[x]' + 'MAM02630x[x]' + 'MAM00119x[x]' -> 'MAM01261x[x]' + 'MAM01364x[x]' + 'MAM02039x[x]' + 'MAM02041x[x]' + 'MAM02553x[x]' | cytosol | - | - | -
'MAR02123' | 'MAM01364x[x]' + 'MAM02348x[x]' -> 'MAM01597x[x]' + 'MAM01363x[x]' | cytosol | - | - | -
'MAR03037' | 'MAM01597x[x]' + 'MAM02657x[x]' <-> 'MAM02348x[x]' + 'MAM02774x[x]' | cytosol | - | - | -
'MAR03029' | 'MAM02348c[c]' + 'MAM02634x[x]' <-> 'MAM02348x[x]' + 'MAM02634c[c]' | cytosol | - | - | -
'MAR03035' | 'MAM02348c[c]' + 'MAM02657x[x]' <-> 'MAM02348x[x]' + 'MAM02657c[c]' | cytosol | - | - | -
'MAR00139' | 'MAM02348x[x]' + 'MAM03554x[x]' <-> 'MAM01597x[x]' + 'MAM00950x[x]' | cytosol | - | - | -
'MAR04782' | 'MAM00950x[x]' <-> 'MAM00950c[c]' | cytosol | - | - | -
'MAR03520' | 'MAM00950c[c]' + 'MAM02348m[m]' <-> 'MAM00950m[m]' + 'MAM02348c[c]' | cytosol | - | - | -
'MAR03519' | 'MAM00933m[m]' + 'MAM02348m[m]' <-> 'MAM00950m[m]' + 'MAM01597m[m]' | cytosol | - | - | -
'MAR04282' | 'MAM00900m[m]' + 'MAM01597m[m]' + 'MAM02552m[m]' -> 'MAM01261m[m]' + 'MAM01596m[m]' + 'MAM02553m[m]' | cytosol | - | - | -
'MAR03958' | 'MAM02183m[m]' + 'MAM02554m[m]' <-> 'MAM01306m[m]' + 'MAM01596m[m]' + 'MAM02555m[m]' | cytosol | - | - | -
'MAR03802' | 'MAM01306m[m]' + 2 'MAM02039m[m]' + 'MAM02553m[m]' + 'MAM02578m[m]' <-> 'MAM01974m[m]' + 'MAM02040m[m]' + 'MAM02552m[m]' | cytosol | - | - | -
'MAR03804' | 'MAM01306m[m]' + 2 'MAM02039m[m]' + 'MAM02555m[m]' + 'MAM02578m[m]' <-> 'MAM01974m[m]' + 'MAM02040m[m]' + 'MAM02554m[m]' | cytosol | - | - | -
'MAR03827' | 'MAM01306m[m]' + 'MAM01370m[m]' <-> 'MAM01974m[m]' + 'MAM02633m[m]' | cytosol | - | - | -
'MAR04693' | 'MAM00970m[m]' + 'MAM01306m[m]' <-> 'MAM01974m[m]' + 'MAM02942m[m]' | cytosol | - | - | -
'MAR03807' | 'MAM01306m[m]' + 'MAM02658m[m]' <-> 'MAM01974m[m]' + 'MAM02374m[m]' | cytosol | - | - | -
'MAR08088' | 'MAM00661m[m]' + 'MAM01974m[m]' <-> 'MAM01306m[m]' + 'MAM02325m[m]' | cytosol | - | - | -
'MAR03865' | 'MAM00918m[m]' + 'MAM01306m[m]' + 'MAM02039m[m]' -> 'MAM00919m[m]' + 'MAM01974m[m]' | cytosol | - | - | -
'MAR08067' | 'MAM00920m[m]' + 'MAM01974m[m]' <-> 'MAM01306m[m]' + 'MAM02350m[m]' | cytosol | - | - | -
'MAR06780' | 'MAM01306m[m]' + 'MAM03101m[m]' -> 'MAM01005m[m]' + 'MAM01974m[m]' | cytosol | - | - | -
'MAR06781' | 'MAM01005c[c]' + 'MAM02039c[c]' <-> 'MAM01005m[m]' + 'MAM02039m[m]' | cytosol | - | - | -
'MAR00040' | 'MAM01005m[m]' + 'MAM02039m[m]' + 'MAM02553m[m]' -> 'MAM02552m[m]' + 'MAM01004m[m]' | cytosol | - | - | -
'MAR01724' | 'MAM01004m[m]' -> 'MAM02040m[m]' + 'MAM00981m[m]' | cytosol | - | - | -
'MAR00135' | 'MAM01371m[m]' + 'MAM01597m[m]' + 'MAM00981m[m]' -> 'MAM01334m[m]' + 'MAM02759m[m]' + 'MAM00982m[m]' | cytosol | - | - | -
'MAR00047' | 'MAM01597m[m]' + 'MAM02040m[m]' + 'MAM02552m[m]' + 'MAM00982m[m]' -> 'MAM01261m[m]' + 'MAM02039m[m]' + 'MAM02553m[m]' + 'MAM00996m[m]' | cytosol | - | - | -
'MAR00048' | 'MAM02040m[m]' + 'MAM00996m[m]' -> 'MAM00995m[m]' + 'MAM01597m[m]' + 'MAM02039m[m]' | cytosol | - | - | -
'MAR03206' | 'MAM00662m[m]' + 'MAM01597m[m]' -> 'MAM01261m[m]' + 'MAM02774m[m]' | cytosol | - | - | -
'MAR03212' | 'MAM01802m[m]' + 'MAM02774m[m]' -> 'MAM01265m[m]' + 'MAM01803m[m]' | cytosol | - | - | -
'MAR04735' | 'MAM01265m[m]' + 'MAM02040m[m]' <-> 'MAM00799m[m]' | cytosol | - | - | -
'MAR03752' | 'MAM01803m[m]' + 'MAM02468m[m]' <-> 'MAM01802m[m]' + 'MAM02180m[m]' | cytosol | - | - | -
'MAR03163' | 'MAM01412m[m]' + 'MAM01802m[m]' -> 'MAM01622m[m]' + 'MAM01803m[m]' | cytosol | - | - | -
'MAR07709' | 'MAM00159m[m]' <-> 'MAM01622m[m]' + 'MAM02040m[m]' | cytosol | - | - | -
'MAR03164' | 'MAM01622m[m]' + 'MAM02040m[m]' -> 'MAM00173m[m]' | cytosol | - | - | -
'MAR03166' | 'MAM00173m[m]' + 'MAM02552m[m]' -> 'MAM01255m[m]' + 'MAM02039m[m]' + 'MAM02553m[m]' | cytosol | - | - | -
'MAR08482' | 'MAM02039m[m]' + 'MAM02555m[m]' + 'MAM02666m[m]' -> 'MAM02554m[m]' + 'MAM02990m[m]' | cytosol | - | - | -
'MAR04668' | 'MAM02040m[m]' + 'MAM02554m[m]' + 'MAM02868m[m]' -> 'MAM00631m[m]' + 'MAM01974m[m]' + 'MAM02039m[m]' + 'MAM02555m[m]' | cytosol | - | - | -
'MAR04739' | 'MAM00631m[m]' + 'MAM02040m[m]' + 'MAM02552m[m]' -> 2 'MAM02039m[m]' + 'MAM02322m[m]' + 'MAM02553m[m]' | cytosol | - | - | -
'MAR03809' | 'MAM01588m[m]' + 'MAM02039m[m]' + 'MAM02751m[m]' <-> 'MAM01420m[m]' + 'MAM02658m[m]' | cytosol | - | - | -
'MAR05105' | 'MAM02039c[c]' + 'MAM02658m[m]' -> 'MAM02039m[m]' + 'MAM02658c[c]' | cytosol | - | - | -
'MAR03820' | 'MAM00559m[m]' + 'MAM02039m[m]' + 'MAM02040m[m]' <-> 'MAM02374m[m]' | cytosol | - | - | -
'MAR03837' | 'MAM00559m[m]' + 2 'MAM02039m[m]' + 'MAM02553m[m]' -> 'MAM02552m[m]' + 'MAM02770m[m]' | cytosol | - | - | -
'MAR04087' | 'MAM02439m[m]' + 'MAM02552m[m]' -> 'MAM01596m[m]' + 'MAM02553m[m]' + 'MAM02819m[m]' | cytosol | - | - | -
'MAR08097' | 2 'MAM02039m[m]' + 'MAM02358m[m]' + 'MAM02553m[m]' <-> 'MAM02040m[m]' + 'MAM02327m[m]' + 'MAM02552m[m]' | cytosol | - | - | -
'MAR08506' | 'MAM02040m[m]' + 'MAM02329m[m]' + 'MAM02552m[m]' -> 2 'MAM02039m[m]' + 'MAM02403m[m]' + 'MAM02553m[m]' | cytosol | - | - | -
'MAR03897' | 'MAM01976m[m]' + 'MAM02039m[m]' + 'MAM02555m[m]' -> 'MAM02374m[m]' + 'MAM02554m[m]' + 'MAM02751m[m]' | cytosol | - | - | -
'MAR04444' | 'MAM01044m[m]' + 'MAM02555m[m]' <-> 'MAM01045m[m]' + 'MAM02554m[m]' | cytosol | - | - | -
'MAR04792' | 'MAM01045m[m]' + 'MAM01986m[m]' + 'MAM02040m[m]' <-> 'MAM02896m[m]' + 'MAM02980m[m]' | cytosol | - | - | -
'MAR08432' | 'MAM01802m[m]' + 'MAM02880m[m]' + 'MAM02980m[m]' -> 'MAM01045m[m]' + 'MAM01803m[m]' + 'MAM01986m[m]' | cytosol | - | - | -
'MAR04440' | 'MAM01044m[m]' + 'MAM02553m[m]' <-> 'MAM01045m[m]' + 'MAM02552m[m]' | cytosol | - | - | -
'MAR03822' | 'MAM00559m[m]' + 2 'MAM02040m[m]' + 'MAM02552m[m]' -> 'MAM01974m[m]' + 'MAM02039m[m]' + 'MAM02553m[m]' | cytosol | - | - | -
'MAR04330' | 'MAM00900m[m]' + 'MAM01974m[m]' <-> 'MAM01306m[m]' + 'MAM01383m[m]' | cytosol | - | - | -
'MAR04288' | 'MAM01306m[m]' + 'MAM02039m[m]' + 'MAM02426m[m]' + 'MAM02555m[m]' -> 'MAM02040m[m]' + 'MAM02554m[m]' + 'MAM02868m[m]' | cytosol | - | - | -
'MAR08511' | 'MAM00168m[m]' + 'MAM02040m[m]' -> 'MAM01716m[m]' + 'MAM02026m[m]' + 'MAM02039m[m]' | cytosol | - | - | -
'MAR08513' | 'MAM01716c[c]' + 'MAM02039c[c]' <-> 'MAM01716m[m]' + 'MAM02039m[m]' | cytosol | - | - | -
'MAR08096' | 'MAM02039m[m]' + 'MAM02040m[m]' + 'MAM02320m[m]' <-> 'MAM02327m[m]' | cytosol | - | - | -
'MAR08609' | 'MAM00559m[m]' + 2 'MAM02039m[m]' + 'MAM02555m[m]' -> 'MAM02554m[m]' + 'MAM02770m[m]' | cytosol | - | - | -
'MAR02028' | 'MAM02554m[m]' + 'MAM02678m[m]' <-> 'MAM00051m[m]' + 'MAM02039m[m]' + 'MAM02555m[m]' | cytosol | - | - | -
'MAR00104' | 'MAM01597m[m]' + 'MAM02117m[m]' <-> 'MAM00051m[m]' + 'MAM02348m[m]' | cytosol | - | - | -
'MAR00764' | 'MAM00051m[m]' + 4 'MAM01597m[m]' + 3 'MAM01802m[m]' + 4 'MAM02040m[m]' + 4 'MAM02552m[m]' -> 4 'MAM01261m[m]' + 3 'MAM01803m[m]' + 4 'MAM02039m[m]' + 4 'MAM02553m[m]' + 'MAM02644m[m]' | cytosol | - | - | -
'MAR03770' | 'MAM00826m[m]' + 'MAM01803m[m]' <-> 'MAM01802m[m]' + 'MAM02189m[m]' | cytosol | - | - | -
'MAR08611' | 'MAM01802m[m]' + 'MAM02770m[m]' -> 'MAM00559m[m]' + 'MAM01803m[m]' + 'MAM02039m[m]' | cytosol | - | - | -
'MAR03784' | 'MAM00663m[m]' + 'MAM01802m[m]' <-> 'MAM01803m[m]' + 'MAM02999m[m]' | cytosol | - | - | -
'MAR06911' | 'MAM01803m[m]' + 'MAM03103m[m]' <-> 'MAM01802m[m]' + 'MAM03102m[m]' | cytosol | - | - | -
'MAR08441' | 'MAM01513m[m]' + 'MAM01802m[m]' -> 'MAM01394m[m]' + 'MAM01803m[m]' | cytosol | - | - | -
'MAR08440' | 'MAM01394m[m]' + 'MAM02040m[m]' + 'MAM02552m[m]' -> 'MAM01393m[m]' + 2 'MAM02039m[m]' + 'MAM02553m[m]' | cytosol | - | - | -
'MAR04742' | 'MAM01986m[m]' + 'MAM02039m[m]' + 'MAM02944m[m]' -> 'MAM01074m[m]' + 'MAM01596m[m]' + 'MAM01597m[m]' | cytosol | - | - | -
'MAR04743' | 'MAM01074c[c]' <-> 'MAM01074m[m]' | cytosol | - | - | -
'MAR03761' | 'MAM00661m[m]' + 'MAM01597m[m]' + 'MAM02552m[m]' -> 'MAM00166m[m]' + 'MAM02039m[m]' + 'MAM02553m[m]' | cytosol | - | - | -
'MAR03215' | 'MAM00166m[m]' -> 'MAM02944m[m]' | cytosol | - | - | -
'MAR06409' | 'MAM02039m[m]' + 'MAM02393m[m]' + 'MAM02553m[m]' <-> 'MAM01701m[m]' + 'MAM02552m[m]' | cytosol | - | - | -
'MAR04784' | 2 'MAM02040m[m]' + 'MAM02320m[m]' + 'MAM02552m[m]' -> 'MAM02039m[m]' + 'MAM02358m[m]' + 'MAM02553m[m]' | cytosol | - | - | -
'MAR08433' | 'MAM01986m[m]' + 'MAM02039m[m]' + 'MAM02393m[m]' -> 'MAM01596m[m]' + 'MAM02878m[m]' | cytosol | - | - | -
'MAR08434' | 'MAM02878m[m]' + 'MAM02980m[m]' -> 'MAM01045m[m]' + 'MAM01701m[m]' + 'MAM02039m[m]' + 'MAM02578m[m]' | cytosol | - | - | -
'MAR08787' | 'MAM02039m[m]' + 'MAM02480m[m]' -> 'MAM01596m[m]' + 'MAM02774m[m]' | cytosol | - | - | -
'MAR02598' | 'MAM01597m[m]' + 'MAM02657m[m]' <-> 'MAM02348m[m]' + 'MAM02774m[m]' | cytosol | - | - | -
'MAR02592' | 'MAM02348m[m]' + 'MAM02634c[c]' -> 'MAM02348c[c]' + 'MAM02634m[m]' | cytosol | - | - | -
'MAR02591' | 'MAM01597c[c]' + 'MAM02634c[c]' <-> 'MAM01261c[c]' + 'MAM02348c[c]' | cytosol | - | - | -
'MAR04628' | 'MAM01261c[c]' + 'MAM01963c[c]' -> 'MAM01597c[c]' + 'MAM02039c[c]' + 'MAM02529c[c]' | cytosol | - | - | -
'MAR04149' | 'MAM01371c[c]' + 'MAM01587c[c]' + 'MAM01597c[c]' -> 'MAM01261c[c]' + 'MAM01285c[c]' + 'MAM02633c[c]' + 'MAM02751c[c]' | cytosol | - | - | -
'MAR02150' | 'MAM00184c[c]' + 'MAM01261c[c]' -> 'MAM01258c[c]' + 'MAM01597c[c]' | cytosol | - | - | -
'MAR00200' | 'MAM00128c[c]' + 'MAM01371c[c]' + 'MAM01597c[c]' -> 'MAM00129c[c]' + 'MAM01334c[c]' + 'MAM02759c[c]' | cytosol | - | - | -
'MAR02611' | 'MAM00129c[c]' + 'MAM02348c[c]' <-> 'MAM01597c[c]' + 'MAM02974c[c]' | cytosol | - | - | -
'MAR00255' | 'MAM00019c[c]' + 'MAM01371c[c]' + 'MAM01597c[c]' -> 'MAM00020c[c]' + 'MAM01334c[c]' + 'MAM02759c[c]' | cytosol | - | - | -
'MAR02657' | 'MAM00020c[c]' + 'MAM02348c[c]' <-> 'MAM01597c[c]' + 'MAM02639c[c]' | cytosol | - | - | -
'MAR00263' | 'MAM01371c[c]' + 'MAM01597c[c]' + 'MAM02646c[c]' -> 'MAM01334c[c]' + 'MAM02647c[c]' + 'MAM02759c[c]' | cytosol | - | - | -
'MAR00217' | 'MAM01334c[c]' + 'MAM02678c[c]' + 'MAM02759c[c]' -> 'MAM01371c[c]' + 'MAM01597c[c]' + 'MAM02674c[c]' | cytosol | - | - | -
'MAR04633' | 'MAM01371c[c]' + 'MAM01666c[c]' -> 'MAM01285c[c]' + 'MAM01639c[c]' + 'MAM02039c[c]' | cytosol | - | - | -
'MAR04632' | 'MAM01639c[c]' + 'MAM02040c[c]' -> 'MAM01666c[c]' + 'MAM02751c[c]' | cytosol | - | - | -
'MAR06367' | 'MAM01666c[c]' <-> 'MAM01666e[e]' | cytosol | - | - | -
'MAR08473' | 'MAM01666e[e]' + 'MAM02040e[e]' -> 'MAM01671e[e]' + 'MAM02578e[e]' | cytosol | - | - | -
'MAR04873' | 'MAM02578c[c]' <-> 'MAM02578e[e]' | cytosol | - | - | -
'MAR05401' | 'MAM01993c[c]' + 7 'MAM02751c[c]' -> 7 'MAM01967c[c]' + 'MAM01996c[c]' | cytosol | - | - | -
'MAR04131' | 'MAM01967c[c]' + 'MAM03107c[c]' <-> 'MAM01322c[c]' + 'MAM03108c[c]' | cytosol | - | - | -
'MAR08767' | 'MAM01322c[c]' + 'MAM02039c[c]' + 'MAM03130c[c]' -> 'MAM02759c[c]' + 'MAM03107c[c]' | cytosol | - | - | -
'MAR04418' | 'MAM02167c[c]' + 'MAM02759c[c]' -> 'MAM02159c[c]' + 'MAM02806c[c]' | cytosol | - | - | -
'MAR04406' | 'MAM01975c[c]' + 'MAM02040c[c]' + 'MAM02806c[c]' -> 'MAM01131c[c]' + 'MAM01974c[c]' + 'MAM02759c[c]' | cytosol | - | - | -
'MAR03899' | 'MAM01306c[c]' + 'MAM01307c[c]' <-> 'MAM01974c[c]' + 'MAM02819c[c]' | cytosol | - | - | -
'MAR04690' | 'MAM01974c[c]' + 'MAM02039c[c]' -> 'MAM00970c[c]' + 'MAM01596c[c]' | cytosol | - | - | -
'MAR04692' | 'MAM00970c[c]' <-> 'MAM00970m[m]' | cytosol | - | - | -
'MAR09886' | 'MAM00970e[e]' + 'MAM01442e[e]' + 'MAM02519e[e]' <-> 'MAM00970c[c]' + 'MAM01442c[c]' + 'MAM02519c[c]' | cytosol | - | - | -
'MAR05990' | 'MAM01442c[c]' + 'MAM02200c[c]' -> 'MAM01442e[e]' + 'MAM02200e[e]' | cytosol | - | - | -
'MAR04956' | 2 'MAM01442e[e]' + 'MAM02200e[e]' + 'MAM02519e[e]' -> 2 'MAM01442c[c]' + 'MAM02200c[c]' + 'MAM02519c[c]' | cytosol | - | - | -
'MAR01525' | 'MAM01442c[c]' + 'MAM02039c[c]' + 'MAM02046e[e]' + 'MAM02519e[e]' <-> 'MAM01442e[e]' + 'MAM02039e[e]' + 'MAM02046c[c]' + 'MAM02519c[c]' | cytosol | - | - | -
'MAR05455' | 'MAM01442e[e]' + 'MAM01986e[e]' + 2 'MAM02519e[e]' -> 'MAM01442c[c]' + 'MAM01986c[c]' + 2 'MAM02519c[c]' | cytosol | - | - | -
'MAR09873' | 'MAM01393e[e]' + 'MAM01442e[e]' + 'MAM02519e[e]' <-> 'MAM01393c[c]' + 'MAM01442c[c]' + 'MAM02519c[c]' | cytosol | - | - | -
'MAR05429' | 'MAM01371c[c]' + 'MAM02040c[c]' + 2 'MAM02200e[e]' + 3 'MAM02519c[c]' -> 'MAM01285c[c]' + 'MAM02039c[c]' + 2 'MAM02200c[c]' + 3 'MAM02519e[e]' + 'MAM02751c[c]' | cytosol | - | - | -
'MAR04386' | 'MAM01948c[c]' + 'MAM02039c[c]' + 'MAM02454c[c]' -> 'MAM01951c[c]' + 'MAM02751c[c]' | cytosol | - | - | -
'MAR04399' | 'MAM01951c[c]' -> 'MAM01949c[c]' + 'MAM02040c[c]' | cytosol | - | - | -
'MAR08768' | 'MAM01949c[c]' + 'MAM02039c[c]' + 'MAM02555c[c]' -> 'MAM01950c[c]' + 'MAM02554c[c]' | cytosol | - | - | -
'MAR07733' | 'MAM01950c[c]' + 'MAM02016g[g]' <-> 'MAM01950g[g]' + 'MAM02016c[c]' | cytosol | - | - | -
'MAR07332' | 'MAM01950g[g]' + 'MAM02507g[g]' -> 'MAM01829g[g]' + 'MAM01948g[g]' + 'MAM02039g[g]' | cytosol | - | - | -
'MAR07333' | 'MAM01829g[g]' + 2 'MAM03107g[g]' -> 2 'MAM02039g[g]' + 'MAM02323g[g]' + 2 'MAM03106g[g]' | cytosol | - | - | -
'MAR07334' | 2 'MAM01592g[g]' + 'MAM02323g[g]' -> 2 'MAM01590g[g]' + 2 'MAM02039g[g]' + 'MAM02672g[g]' | cytosol | - | - | -
'MAR07693' | 'MAM01590g[g]' + 'MAM01592c[c]' <-> 'MAM01590c[c]' + 'MAM01592g[g]' | cytosol | - | - | -
'MAR04177' | 'MAM01590c[c]' + 'MAM02040c[c]' -> 'MAM01630c[c]' + 'MAM02751c[c]' | cytosol | - | - | -
'MAR04580' | 'MAM01630c[c]' + 'MAM02040c[c]' -> 'MAM02578c[c]' + 'MAM03123c[c]' | cytosol | - | - | -
'MAR03929' | 'MAM01044c[c]' + 'MAM02578c[c]' <-> 'MAM01099c[c]' + 'MAM02039c[c]' | cytosol | - | - | -
'MAR04658' | 'MAM01099c[c]' + 'MAM01974c[c]' <-> 'MAM02039c[c]' + 'MAM02574c[c]' + 'MAM02980c[c]' | cytosol | - | - | -
'MAR04590' | 'MAM02039c[c]' + 'MAM02425c[c]' + 'MAM02555c[c]' -> 'MAM02554c[c]' + 'MAM03155c[c]' | cytosol | - | - | -
'MAR04089' | 'MAM02439c[c]' + 'MAM02554c[c]' -> 'MAM01596c[c]' + 'MAM02555c[c]' + 'MAM02819c[c]' | cytosol | - | - | -
'MAR08341' | 'MAM02039c[c]' + 'MAM02337c[c]' + 'MAM02555c[c]' -> 'MAM02338c[c]' + 'MAM02554c[c]' | cytosol | - | - | -
'MAR08342' | 'MAM02039c[c]' + 'MAM02425c[c]' + 'MAM02553c[c]' <-> 'MAM02338c[c]' + 'MAM02552c[c]' | cytosol | - | - | -
'MAR03905' | 'MAM01796c[c]' + 'MAM02552c[c]' -> 'MAM01249c[c]' + 'MAM02039c[c]' + 'MAM02553c[c]' | cytosol | - | - | -
'MAR08352' | 'MAM00768c[c]' + 'MAM02039c[c]' + 'MAM02553c[c]' <-> 'MAM02378c[c]' + 'MAM02552c[c]' | cytosol | - | - | -
'MAR08502' | 'MAM00168c[c]' + 'MAM02039c[c]' + 'MAM02553c[c]' <-> 'MAM01715c[c]' + 'MAM02026c[c]' + 'MAM02552c[c]' | cytosol | - | - | -